Model Exported from COBRA Toolbox (emilpaulitz/PCM): MetaCyc:pyridoxal 5'-phosphate salvage II (plants)
Organism: an organism or community that the file does not name
8 reactions and 2 genes.

- Adenosine 5-triphosphate + H+, proton + Pyridoxal + 0.447453 prot_standard → Adenosine 5-diphosphate + Pyridoxal phosphate in the chloroplast. ATP:pyridoxal 5'-phosphotransferase (EC 2.7.1.35), no gene assigned. Rhea 10224, 10225; KEGG R00174; MetaNetX MNXR103361. Imported from aragem model, gpr from Uniprot
- H2O, water + O2, oxygen + H+, proton + Pyridoxamine phosphate + 0.499798 prot_Q9LTX3 → Pyridoxal phosphate + Hydrogen peroxide + Ammonia in the chloroplast. pyridoxamine-5'-phosphate:oxygen oxidoreductase (deaminating) (EC 1.4.3.5), encoded by At5g49970. Rhea 15817, 15818; KEGG R00277; MetaNetX MNXR103355. Imported from aragem model, gpr from Uniprot
- O2, oxygen + Pyridoxine phosphate + 0.499798 prot_Q9LTX3 → Pyridoxal phosphate + Hydrogen peroxide in the chloroplast. pyridoxine 5'-phosphate:oxygen oxidoreductase (EC 1.4.3.5), encoded by At5g49970. Rhea 15149, 15150; KEGG R00278; MetaNetX MNXR102438. Imported from aragem model, gpr from Uniprot
- NADP+ + Pyridoxine + 3.7271 prot_Q56Y42 → NADPH + H+, proton + Pyridoxal in the chloroplast. pyridoxine:NADP+ 4-oxidoreductase (EC 1.1.1.65), encoded by At5g53580. Rhea 16129, 16130; KEGG R01708; MetaNetX MNXR103366. Imported from aragem model, gpr from Uniprot
- NADPH + H+, proton + Pyridoxal + 0.756709 prot_Q56Y42 → NADP+ + Pyridoxine in the chloroplast. pyridoxine:NADP+ 4-oxidoreductase (reversible) (EC 1.1.1.65), encoded by At5g53580. Rhea 16129, 16130; KEGG R01708; MetaNetX MNXR103366. Imported from aragem model, gpr from Uniprot
- Adenosine 5-triphosphate + H+, proton + Pyridoxine + 0.447453 prot_standard → Adenosine 5-diphosphate + Pyridoxine phosphate in the chloroplast. ATP:pyridoxine 5'-phosphotransferase (EC 2.7.1.35), no gene assigned. Rhea 25108, 25109; KEGG R01909; MetaNetX MNXR103362. Imported from aragem model, gpr from Uniprot
- H2O, water + Pyridoxine phosphate + 0.447453 prot_standard → Orthophosphate + 2 H+, proton + Pyridoxine in the chloroplast. pyridoxine-5'-phosphate phosphohydrolase (EC 3.1.3.74), no gene assigned. Rhea 25112, 25113; KEGG R01911; MetaNetX MNXR102440. Imported from aragem model, gpr from Uniprot
- Adenosine 5-triphosphate + H+, proton + Pyridoxamine + 0.447453 prot_standard → Adenosine 5-diphosphate + Pyridoxamine phosphate in the chloroplast. ATP:pyridoxal 5'-phosphotransferase (EC 2.7.1.35), no gene assigned. Rhea 25104, 25105; KEGG R02493; MetaNetX MNXR103357. Imported from aragem model, gpr from Uniprot